One subsystem of Pseudomonas putida KT2440_GCF_000007565.2.seed (wupeng1998/PEAR), a genome-scale metabolic model of Pseudomonas putida KT2440: 16 reactions and 36 genes.
The model file names no subsystems; reactions are grouped by the subsystem or pathway that their identifiers have in BiGG, VMH, KEGG or MetaCyc, so a group may be only a fragment of its pathway.

1. 2-phenylacetamide amidohydrolase, EC 3.5.1.4
   H2O + H+ + 2-Phenylacetamide ⇌ NH3 + PACT  (cytosol)
   Genes: WP_010951731.1 or WP_010954673.1 or WP_197686810.1 or WP_010952072.1

2. Phenylacetate:CoA ligase, EC 6.2.1.30
   ATP + CoA + PACT → PPi + AMP + 2 H+ + Phenylacetyl-CoA  (cytosol)
   Genes: WP_010954158.1

3. phenylacetyl-CoA:oxygen oxidoreductase (1,2-epoxidizing), EC 1.14.13.149
   NADPH + O2 + H+ + Phenylacetyl-CoA → H2O + NADP + 2-(1,2-Epoxy-1,2-dihydrophenyl)acetyl-CoA  (cytosol)
   Genes: WP_010954154.1 or WP_010954157.1 or WP_010954156.1 or WP_004374528.1 or WP_010954155.1

4. acetaldehyde:NAD+ oxidoreductase (CoA-acetylating), EC 1.2.1.10
   NAD + CoA + Acetaldehyde ⇌ NADH + Acetyl-CoA + H+  (cytosol)
   Genes: WP_010954666.1 or WP_010953570.1 or WP_010953379.1 or WP_010955388.1 or WP_004576476.1

5. 3-hydroxy-3-(4-hydroxy-3-methoxyphenyl)propionyl-CoA:vanillin lyase (acetyl-CoA-forming), EC 4.1.2.41
   4-Hydroxy-3-methoxyphenyl-beta-hydroxypropionyl-CoA ⇌ Acetyl-CoA + H+ + Vanillin  (cytosol)
   Genes: WP_010954234.1

6. Succinyl-CoA:acetyl-CoA C-acyltransferase, EC 2.3.1.-, 2.3.1.16, 2.3.1.174
   Acetyl-CoA + 5 H+ + Succinyl-CoA → CoA + 3-Oxoadipyl-CoA  (cytosol)
   Genes: WP_172835047.1 or WP_010954159.1

7. (S)-3-hydroxyacyl-CoA:NAD+ oxidoreductase, EC 1.1.1.157, 1.1.1.35
   NAD + 4 H+ + (3S)-3-Hydroxyadipyl-CoA ⇌ NADH + 3-Oxoadipyl-CoA  (cytosol)
   Genes: WP_010953053.1 or WP_010953127.1

8. 3-oxo-5,6-dehydrosuberyl-CoA thiolase, EC 2.3.1.16
   CoA + (5Z)-7-carboxy-3-oxohept-5-enoyl-CoA ⇌ Acetyl-CoA + 5-Carboxy-2-pentenoyl-CoA  (cytosol)
   Genes: WP_010954162.1 or WP_010954159.1

9. (3S)-3-hydroxyacyl-CoA hydro-lyase, EC 4.2.1.17
   H2O + 5-Carboxy-2-pentenoyl-CoA ⇌ H+ + (3S)-3-Hydroxyadipyl-CoA  (cytosol)
   Genes: WP_010954163.1

10. L-Phenylalanine,tetrahydrobiopterin:oxygen oxidoreductase (4-hydroxylating), EC 1.14.16.1
   O2 + L-Phenylalanine + Tetrahydrobiopterin → H2O + L-Tyrosine + Dihydrobiopterin  (cytosol)
   Genes: WP_003254528.1

11. L-phenylalanine carboxy-lyase (phenylethylamine-forming), EC 4.1.1.28, 4.1.1.53
   L-Phenylalanine + H+ → CO2 + Phenethylamine  (cytosol)
   Genes: WP_010953480.1

12. 4-hydroxy-2-oxopentanoate pyruvate-lyase (acetaldehyde-forming), EC 4.1.3.39
   Pyruvate + Acetaldehyde ⇌ 4-Hydroxy-2-oxovalerate  (cytosol)
   Genes: WP_010952828.1

13. 2-oxopent-4-enoate hydratase, EC 4.2.1.80
   H2O + Oxopent-4-enoate → 4-Hydroxy-2-oxovalerate  (cytosol)
   Genes: WP_010953572.1

14. L-Phenylalanine:2-oxoglutarate aminotransferase, EC 2.6.1.1, 2.6.1.5, 2.6.1.57
   2-Oxoglutarate + L-Phenylalanine ⇌ L-Glutamate + Phenylpyruvate  (cytosol)
   Genes: WP_003247729.1 or WP_010952990.1 or WP_020192246.1 or WP_010954557.1 or WP_010953562.1 or WP_010954583.1 or WP_010955831.1 or WP_010952990.1 or WP_010952157.1

15. Phenylpyruvate:oxygen oxidoreductase (hydroxylating,decarboxylating), EC 1.13.11.27
   O2 + Phenylpyruvate → CO2 + 2-Hydroxyphenylacetate  (cytosol)
   Genes: WP_003250790.1 or WP_010954299.1

16. trans-feruloyl-CoA hydro-lyase, EC 4.2.1.101
   H2O + H+ + Feruloyl-CoA ⇌ 4-Hydroxy-3-methoxyphenyl-beta-hydroxypropionyl-CoA  (cytosol)
   Genes: WP_010954234.1

Genes: WP_010951731.1, WP_010954673.1, WP_197686810.1, WP_010952072.1, WP_010954666.1, WP_010953570.1, WP_010953379.1, WP_010955388.1, WP_004576476.1, WP_003250790.1, WP_010954299.1, WP_003254528.1, WP_010954158.1, WP_010953480.1, WP_010953053.1, WP_010953127.1, WP_010952828.1, WP_010954234.1, WP_010953572.1, WP_172835047.1, WP_010954159.1, WP_010954163.1, WP_003247729.1, WP_010952990.1, WP_020192246.1, WP_010954557.1, WP_010953562.1, WP_010954583.1, WP_010955831.1, WP_010952157.1, WP_010954162.1, WP_010954154.1, WP_010954157.1, WP_010954156.1, WP_004374528.1, WP_010954155.1

Subsystem: Phenylalanine metabolism